A KEGG organism pathway
Organism: Chlamydia trachomatis G/9768 (Prokaryotes > Bacteria > Chlamydiota > Chlamydia)
Derived from the reference map by orthology, which does not show that the pathway is active here.

## Interactions and regulation (reference wiring, genes placed by orthology)
  G9768_01725 [ptsI] activates G9768_01730 [ptsH] by phosphorylation.
  Nitrogen is linked to G9768_01490 [ptsN]/G9768_01495 [ptsN] (relation type not given).

## Genes
  G9768_01725: phosphoenolpyruvate-protein phosphotransferase [K08483; EC 2.7.3.9]
  G9768_01730: phosphocarrier protein HPr [K02784]
  G9768_01490: PTS-family membrane transport protein IIA component [K02806; EC 2.7.1.-]
  G9768_01495: PTS-family membrane transport protein IIA component [K02806; EC 2.7.1.-]

This pathway is Phosphotransferase system (PTS) - Chlamydia trachomatis G/9768.
KEGG pathway ctw02060
Class: Environmental Information Processing > Membrane transport
